One subsystem of AGORA2 Klebsiella pneumoniae pneumoniae MGH78578, a genome-scale metabolic model of Klebsiella pneumoniae pneumoniae MGH78578, version 2.01: 3 reactions and 6 genes.
Reactions are grouped by the subsystem they have in other AGORA2 strains.

reaction | equation | compartment | EC | gene rule | PMID
Aminobutyraldehyde Dehydrogenase | 4-Aminobutanal + Water + Nicotinamide adenine dinucleotide => 4-Aminobutanoate + 2 proton + Nicotinamide adenine dinucleotide - reduced | cytoplasm | 1.2.1.-, 1.2.1.19, 1.2.1.3 | (272620.3.peg.1930 and 272620.3.peg.1935) or 272620.3.peg.2995 or 272620.3.peg.3366 or 272620.3.peg.549 | -
4-Aminobutyraldehyde:nad[c]+ oxidoreductase | 4-Aminobutanal + Water + Nicotinamide adenine dinucleotide phosphate <=> 4-Aminobutanoate + 2 proton + Nicotinamide adenine dinucleotide phosphate - reduced | cytoplasm | 1.2.1.3 | 272620.3.peg.2995 or 272620.3.peg.3366 or 272620.3.peg.549 | -
Aspartate 1-Decarboxylase | L-aspartate + proton => beta-alanine + Carbon dioxide | cytoplasm | 4.1.1.11, 4.1.1.15 | 272620.3.141.peg | -

Subsystem: Beta-alanine metabolism